Pathway: Base excision repair - Psychrobacillus sp. INOP01
KEGG pathway psyb03410
Organism: Psychrobacillus sp. INOP01 (Prokaryotes > Bacteria > Bacilli > Psychrobacillus)
Derived from the reference map by orthology, which does not show that the pathway is active here.
Class: Genetic Information Processing > Replication and repair

[Genes]
* xth (KD050_07020): exodeoxyribonuclease III [K01142; EC 3.1.11.2]
* KD050_02175: deoxyribonuclease IV [K01151; EC 3.1.21.2]
* KD050_08975: DNA-3-methyladenine glycosylase 2 family protein [K01247; EC 3.2.2.21]
* KD050_16590: DNA-3-methyladenine glycosylase 2 family protein [K01247; EC 3.2.2.21]
* ligA (KD050_06845): NAD-dependent DNA ligase LigA [K01972; EC 6.5.1.2]
* polA (KD050_03265): DNA polymerase I [K02335; EC 2.7.7.7]
* mutY (KD050_06065): A/G-specific adenine glycosylase [K03575; EC 3.2.2.31]
* KD050_14180: uracil-DNA glycosylase [K03648; EC 3.2.2.27]
* KD050_08530: DNA-3-methyladenine glycosylase [K03652; EC 3.2.2.21]
* recJ (KD050_02625): single-stranded-DNA-specific exonuclease [K07462; EC 3.1.-.-]
* mutM (KD050_03260): bifunctional DNA-formamidopyrimidine glycosylase/DNA-(apurinic or apyrimidinic site) lyase [K10563; EC 3.2.2.23, 4.2.99.18]
* nth (KD050_19585): endonuclease III [K10773; EC 3.2.2.-, 4.2.99.18]
* KD050_08575: uracil-DNA glycosylase [K21929; EC 3.2.2.27]
